Cardiolipin Biosynthesis CL(a-13:0/a-17:0/i-14:0/18:2(9Z,11Z))[rac] (SMP0418828)

Organism: Mus musculus
Category: Metabolite Pathway / Metabolic

Summary:
Cardiolipin (CL) is an important component of the inner mitochondrial membrane where it constitutes about 20% of the total lipid composition. It is essential for the optimal function of numerous enzymes that are involved in mitochondrial energy metabolism (Wikipedia). Cardiolipin biosynthesis occurs mainly in the mitochondria, but there also exists an alternative synthesis route for CDP-diacylglycerol that takes place in the endoplasmic reticulum. This second route may supplement this pathway. All membrane-localized enzymes are coloured dark green in the image. First, dihydroxyacetone phosphate (or glycerone phosphate) from glycolysis is used by the cytosolic enzyme glycerol-3-phosphate dehydrogenase [NAD(+)] to synthesize sn-glycerol 3-phosphate. Second, the mitochondrial outer membrane enzyme glycerol-3-phosphate acyltransferase esterifies an acyl-group to the sn-1 position of sn-glycerol 3-phosphate to form 1-acyl-sn-glycerol 3-phosphate (lysophosphatidic acid or LPA). Third, the enzyme 1-acyl-sn-glycerol-3-phosphate acyltransferase converts LPA into phosphatidic acid (PA or 1,2-diacyl-sn-glycerol 3-phosphate) by esterifying an acyl-group to the sn-2 position of the glycerol backbone. PA is then transferred to the inner mitochondrial membrane to continue cardiolipin synthesis. Fourth, magnesium-dependent phosphatidate cytidylyltransferase catalyzes the conversion of PA into CDP-diacylglycerol. Fifth, CDP-diacylglycerol--glycerol-3-phosphate 3-phosphatidyltransferase synthesizes phosphatidylglycerophosphate (PGP). Sixth, phosphatidylglycerophosphatase and protein-tyrosine phosphatase dephosphorylates PGP to form phosphatidylglycerol (PG). Last, cardiolipin synthase catalyzes the synthesis of cardiolipin by transferring a phosphatidyl group from a second CDP-diacylglycerol to PG. It requires a divalent metal cation cofactor.

Reactions among these elements:
1. Dihydroxyacetone phosphate + NADH => Glycerol 3-phosphate + NAD; catalyst: Glycerol-3-phosphate dehydrogenase [NAD(+)], cytoplasmic (Gpd1)
2. Anteisotridecanoyl-CoA + Glycerol 3-phosphate => Coenzyme A + LysoPA(a-13:0/0:0); catalyst: Glycerol-3-phosphate acyltransferase
3. LysoPA(a-13:0/0:0) + Anteisoheptadecanoyl-CoA => PA(a-13:0/a-17:0) + Coenzyme A; catalyst: 1-Acyl-sn-glycerol-3-phosphate acyltransferase epsilon
4. Cytidine triphosphate + PA(a-13:0/a-17:0) => Pyrophosphate + CDP-DG(a-13:0/a-17:0); catalyst: Phosphatidate cytidylyltransferase 2
5. CDP-DG(a-13:0/a-17:0) + Glycerol 3-phosphate => PGP(a-13:0/a-17:0) + Cytidine monophosphate; catalyst: CDP-diacylglycerol--glycerol-3-phosphate 3-phosphatidyltransferase, mitochondrial

Proteins:
Glycerol-3-phosphate dehydrogenase [NAD(+)], cytoplasmic (Gpd1, P13707); Glycerol-3-phosphate dehydrogenase [NAD(+)], cytoplasmic (Gpd1, Q5DTS5); 1-Acyl-sn-glycerol-3-phosphate acyltransferase epsilon (Agpat5, Q9D1E8); 1-acyl-sn-glycerol-3-phosphate acyltransferase epsilon (Agpat5, Q8CGN6); Phosphatidate cytidylyltransferase 2 (Cds2, Q99L43); Phosphatidate cytidylyltransferase 2 (Cds2, Q6NSU1); CDP-diacylglycerol--glycerol-3-phosphate 3-phosphatidyltransferase, mitochondrial (Pgs1, Q8BHF7); CDP-diacylglycerol--glycerol-3-phosphate 3-phosphatidyltransferase, mitochondrial (Pgs1, Q8R4R7); Phosphatidylglycerophosphatase and protein-tyrosine phosphatase 1 (Ptpmt1, Q66GT5); Phosphatidylglycerophosphatase and protein-tyrosine phosphatase 1 (Ptpmt1, Q9D622); Glycerol-3-phosphate acyltransferase; Cardiolipin synthase

Genes in the diagram:
Gpam, Crls1

Metabolites:
Anteisoheptadecanoyl-CoA; Anteisotridecanoyl-CoA; CDP-DG(a-13:0/a-17:0); CDP-DG(i-14:0/18:2(9Z,11Z)); Coenzyme A; Cytidine monophosphate; Cytidine triphosphate; Dihydroxyacetone phosphate; Glycerol 3-phosphate; Hydrogen Ion; LysoPA(a-13:0/0:0); NAD; NADH; PA(a-13:0/a-17:0); PG(16:0/16:0); PGP(a-13:0/a-17:0); Phosphate; Pyrophosphate; Water

References:
PMID 3027100, PMID 3755721, PMID 3015943, PMID 1721057, PMID 16682971, PMID 16141072